A KEGG organism pathway
Organism: Halomicronema hongdechloris (Prokaryotes > Bacteria > Cyanobacteriota > Halomicronema)
Derived from the reference map by orthology, which does not show that the pathway is active here.
Only part of this genome's gene assignments is listed here. (part 2 of 6)

Reaction sequence 12
Step 4: N-Acetyl-alpha-D-glucosamine 1-phosphate <=> UDP-N-acetyl-alpha-D-glucosamine. UTP + N-Acetyl-alpha-D-glucosamine 1-phosphate <=> Diphosphate + UDP-N-acetyl-alpha-D-glucosamine (R00416, EC 2.7.7.23). Catalysed by bifunctional UDP-N-acetylglucosamine pyrophosphorylase / glucosamine-1-phosphate N-acetyltransferase: glmU_3.
Step 5: UDP-N-acetyl-alpha-D-glucosamine <=> UDP-N-acetyl-3-(1-carboxyvinyl)-D-glucosamine. Phosphoenolpyruvate + UDP-N-acetyl-alpha-D-glucosamine <=> UDP-N-acetyl-3-(1-carboxyvinyl)-D-glucosamine + Orthophosphate (R00660, EC 2.5.1.7). Catalysed by UDP-N-acetylglucosamine 1-carboxyvinyltransferase: murA (XM38_047660).
Step 6: UDP-N-acetyl-3-(1-carboxyvinyl)-D-glucosamine <=> UDP-N-acetylmuramate. UDP-N-acetylmuramate + NAD+ <=> UDP-N-acetyl-3-(1-carboxyvinyl)-D-glucosamine + NADH + H+ (R03191, EC 1.3.1.98). Catalysed by UDP-N-acetylmuramate dehydrogenase: murB (XM38_038270). Alternatively: UDP-N-acetylmuramate + NADP+ <=> UDP-N-acetyl-3-(1-carboxyvinyl)-D-glucosamine + NADPH + H+ (R03192, EC 1.3.1.98). Catalysed by UDP-N-acetylmuramate dehydrogenase: murB.

Reaction sequence 13
Step 1: L-Glutamate <=> N-Acetyl-L-glutamate. Acetyl-CoA + L-Glutamate <=> CoA + N-Acetyl-L-glutamate (R00259, EC 2.3.1.1). Catalysed by amino-acid N-acetyltransferase: argA_2 (XM38_029680); glutamate N-acetyltransferase / amino-acid N-acetyltransferase: argJ (XM38_037690).
Step 2: N-Acetyl-L-glutamate <=> N-Acetyl-L-glutamate 5-phosphate. ATP + N-Acetyl-L-glutamate <=> ADP + N-Acetyl-L-glutamate 5-phosphate (R02649, EC 2.7.2.8). Catalysed by acetylglutamate kinase: argB (XM38_040390).
Step 3: N-Acetyl-L-glutamate 5-phosphate <=> N-Acetyl-L-glutamate 5-semialdehyde. N-Acetyl-L-glutamate 5-semialdehyde + Orthophosphate + NADP+ <=> N-Acetyl-L-glutamate 5-phosphate + NADPH + H+ (R03443, EC 1.2.1.38). Catalysed by N-acetyl-gamma-glutamyl-phosphate reductase: argC (XM38_040320).
Step 4: N-Acetyl-L-glutamate 5-semialdehyde <=> N-Acetylornithine. N-Acetylornithine + 2-Oxoglutarate <=> N-Acetyl-L-glutamate 5-semialdehyde + L-Glutamate (R02283, EC 2.6.1.11). Catalysed by acetylornithine/N-succinyldiaminopimelate aminotransferase: hemL_1 (XM38_011730).
Step 5: N-Acetylornithine <=> L-Ornithine. N-Acetylornithine + L-Glutamate <=> L-Ornithine + N-Acetyl-L-glutamate (R02282, EC 2.3.1.35). Catalysed by glutamate N-acetyltransferase / amino-acid N-acetyltransferase: argJ.

Reaction sequence 14
Step 1: UMP <=> UDP. ATP + UMP <=> ADP + UDP (R00158, EC 2.7.4.22). Catalysed by uridylate kinase: pyrH (XM38_022880).
Step 2: UDP <=> UTP. ATP + UDP <=> ADP + UTP (R00156, EC 2.7.4.6). Catalysed by nucleoside-diphosphate kinase: ndk (XM38_017860).
Step 3: UTP <=> CTP. ATP + UTP + Ammonia <=> ADP + Orthophosphate + CTP (R00571, EC 6.3.4.2). Catalysed by CTP synthase: pyrG (XM38_026760). Alternatively: ATP + UTP + L-Glutamine + H2O <=> ADP + Orthophosphate + CTP + L-Glutamate (R00573, EC 6.3.4.2). Catalysed by CTP synthase: pyrG.
Step 4: CTP <=> CDP. ATP + CDP <=> ADP + CTP (R00570, EC 2.7.4.6). Catalysed by nucleoside-diphosphate kinase: ndk.

Reaction sequence 15
Step 1: L-Aspartate <=> Iminoaspartate. L-Aspartate + Oxygen <=> Iminoaspartate + Hydrogen peroxide (R00481, EC 1.4.3.16). Catalysed by L-aspartate oxidase: nadB (XM38_002190).
Step 2: Iminoaspartate <=> Quinolinate. Quinolinate + 2 H2O + Orthophosphate <=> Iminoaspartate + Glycerone phosphate (R04292, EC 2.5.1.72). Catalysed by quinolinate synthase: nadA (XM38_030370).
Step 3: Quinolinate <=> Nicotinate D-ribonucleotide. Nicotinate D-ribonucleotide + Diphosphate + CO2 <=> Quinolinate + 5-Phospho-alpha-D-ribose 1-diphosphate (R03348, EC 2.4.2.19). Catalysed by nicotinate-nucleotide pyrophosphorylase (carboxylating): nadC (XM38_048900).
Step 4: Nicotinate D-ribonucleotide <=> Deamino-NAD+. ATP + Nicotinate D-ribonucleotide <=> Diphosphate + Deamino-NAD+ (R03005, EC 2.7.7.18). Catalysed by nicotinate-nucleotide adenylyltransferase: nadD (XM38_036330).
Step 5: Deamino-NAD+ <=> NAD+. ATP + Deamino-NAD+ + L-Glutamine + H2O <=> AMP + Diphosphate + NAD+ + L-Glutamate (R00257, EC 6.3.5.1). Catalysed by NAD+ synthase (glutamine-hydrolysing): nadE_1 (XM38_036300).

Reaction sequence 16
Step 1: Pantothenate <=> D-4'-Phosphopantothenate. ATP + Pantothenate <=> ADP + D-4'-Phosphopantothenate (R03018, EC 2.7.1.33). Catalysed by type III pantothenate kinase: coaX (XM38_046230).
Step 2: D-4'-Phosphopantothenate <=> (R)-4'-Phosphopantothenoyl-L-cysteine. CTP + D-4'-Phosphopantothenate + L-Cysteine <=> CMP + Diphosphate + (R)-4'-Phosphopantothenoyl-L-cysteine (R04231, EC 6.3.2.5). Catalysed by phosphopantothenoylcysteine decarboxylase / phosphopantothenate---cysteine ligase: coaBC (XM38_018170).
Step 3: (R)-4'-Phosphopantothenoyl-L-cysteine <=> Pantetheine 4'-phosphate. (R)-4'-Phosphopantothenoyl-L-cysteine <=> Pantetheine 4'-phosphate + CO2 (R03269, EC 4.1.1.36). Catalysed by phosphopantothenoylcysteine decarboxylase / phosphopantothenate---cysteine ligase: coaBC.
Step 4: Pantetheine 4'-phosphate <=> Dephospho-CoA. ATP + Pantetheine 4'-phosphate <=> Diphosphate + Dephospho-CoA (R03035, EC 2.7.7.3). Catalysed by pantetheine-phosphate adenylyltransferase: coaD (XM38_051580).
Step 5: Dephospho-CoA <=> CoA. ATP + Dephospho-CoA <=> ADP + CoA (R00130, EC 2.7.1.24). Catalysed by dephospho-CoA kinase: coaE (XM38_020080).

Reaction sequence 17
Step 1: GTP <=> (8S)-3',8-Cyclo-7,8-dihydroguanosine 5'-triphosphate. GTP + S-Adenosyl-L-methionine + Reduced acceptor <=> (8S)-3',8-Cyclo-7,8-dihydroguanosine 5'-triphosphate + 5'-Deoxyadenosine + L-Methionine + Acceptor (R09394, EC 4.1.99.22). Catalysed by GTP 3',8-cyclase: moaA_1 (XM38_025440).
Step 2: (8S)-3',8-Cyclo-7,8-dihydroguanosine 5'-triphosphate <=> Precursor Z. (8S)-3',8-Cyclo-7,8-dihydroguanosine 5'-triphosphate + H2O <=> Precursor Z + Diphosphate (R11372, EC 4.6.1.17). Catalysed by cyclic pyranopterin monophosphate synthase: moaC (XM38_001620).
Step 3: Precursor Z <=> Molybdopterin. Precursor Z + 2 Thiocarboxy-[sulfur-carrier protein] <=> Molybdopterin + 2 Sulfur-carrier protein (R09395, EC 2.8.1.12). Catalysed by molybdopterin synthase catalytic subunit: moaE (XM38_031850).
Step 4: Molybdopterin <=> Adenylated molybdopterin. ATP + Molybdopterin <=> Diphosphate + Adenylated molybdopterin (R09726, EC 2.7.7.75). Catalysed by molybdopterin adenylyltransferase: moaB (XM38_026900).
Step 5: Adenylated molybdopterin <=> Molybdoenzyme molybdenum cofactor. Adenylated molybdopterin + Molybdate <=> Molybdoenzyme molybdenum cofactor + AMP + H2O (R09735, EC 2.10.1.1). Catalysed by molybdopterin molybdotransferase: moeA (XM38_026520).

Reaction sequence 18
Step 1: Pimeloyl-[acyl-carrier protein] <=> 8-Amino-7-oxononanoate. Pimeloyl-[acyl-carrier protein] + L-Alanine <=> 8-Amino-7-oxononanoate + Acyl-carrier protein + CO2 (R10124, EC 2.3.1.47). Catalysed by 8-amino-7-oxononanoate synthase: bioF (XM38_047290).
Step 2: New starting compound: Pimeloyl-CoA <=> 8-Amino-7-oxononanoate. Pimeloyl-CoA + L-Alanine <=> 8-Amino-7-oxononanoate + CoA + CO2 (R03210, EC 2.3.1.47). Catalysed by 8-amino-7-oxononanoate synthase: bioF.
Step 3: 8-Amino-7-oxononanoate <=> 8-Amino-7-(carboxyamino)nonanoate. 8-Amino-7-oxononanoate + Protein lysine + CO2 <=> 8-Amino-7-(carboxyamino)nonanoate + [Protein]-(S)-2-amino-6-oxohexanoate (R12935, EC 2.6.1.121). Catalysed by 8-amino-7-oxononanoate carboxylating dehydrogenase: gdhA (XM38_052210).
Step 4: 8-Amino-7-(carboxyamino)nonanoate <=> Dethiobiotin. 8-Amino-7-(carboxyamino)nonanoate + ATP <=> Dethiobiotin + ADP + Orthophosphate (R12934, EC 6.3.3.3). Catalysed by dethiobiotin synthetase: bioD (XM38_010690).
Step 5: Dethiobiotin <=> Biotin. Dethiobiotin + Sulfur donor + 2 S-Adenosyl-L-methionine + 2 e- + 2 H+ <=> Biotin + 2 L-Methionine + 2 5'-Deoxyadenosine (R01078, EC 2.8.1.6). Catalysed by biotin synthase: bioB (XM38_046260).

Reaction sequence 19
Step 1: IMP <=> N6-(1,2-Dicarboxyethyl)-AMP. GTP + IMP + L-Aspartate <=> GDP + Orthophosphate + N6-(1,2-Dicarboxyethyl)-AMP (R01135, EC 6.3.4.4). Catalysed by adenylosuccinate synthase: purA (XM38_049260).
Step 2: N6-(1,2-Dicarboxyethyl)-AMP <=> AMP. N6-(1,2-Dicarboxyethyl)-AMP <=> Fumarate + AMP (R01083, EC 4.3.2.2). Catalysed by adenylosuccinate lyase: purB.
Step 3: AMP <=> ADP. ATP + AMP <=> 2 ADP (R00127, EC 2.7.4.3). Catalysed by adenylate kinase: adk1 (XM38_052730).
Step 4: ADP <=> ATP. ATP + NDP <=> ADP + Nucleoside triphosphate (R00331, EC 2.7.4.6). Catalysed by nucleoside-diphosphate kinase: ndk.

Reaction sequence 20
Step 1: Glycine + Lipoylprotein <=> [Protein]-S8-aminomethyldihydrolipoyllysine + CO2 (R03425, EC 1.4.4.2). Catalysed by glycine cleavage system P protein (glycine dehydrogenase): gcvP (XM38_029670).
Step 2: [Protein]-S8-aminomethyldihydrolipoyllysine + Tetrahydrofolate <=> Dihydrolipoylprotein + 5,10-Methylenetetrahydrofolate + Ammonia (R04125, EC 2.1.2.10). Catalysed by glycine cleavage system T protein (aminomethyltransferase): gcvT_1 (XM38_029650).
Step 3: Dihydrolipoylprotein <=> Lipoylprotein. Dihydrolipoylprotein + NAD+ <=> Lipoylprotein + NADH + H+ (R03815, EC 1.8.1.4). Catalysed by dihydrolipoyl dehydrogenase: XM38_047700.
Step 4: From the substrate of step 2: Glycine + Tetrahydrofolate <=> Ammonia + 5,10-Methylenetetrahydrofolate. Glycine + Tetrahydrofolate + NAD+ <=> 5,10-Methylenetetrahydrofolate + Ammonia + CO2 + NADH + H+ (R01221, EC 1.4.1.27). Catalysed by glycine cleavage system P protein (glycine dehydrogenase): gcvP; dihydrolipoyl dehydrogenase: XM38_047700; glycine cleavage system T protein (aminomethyltransferase): gcvT_1; glycine cleavage system H protein: gcvH (XM38_029660).

Reaction sequence 21
Step 1: 3-Methyl-2-oxobutanoic acid + Acetyl-CoA <=> alpha-Isopropylmalate. alpha-Isopropylmalate + CoA <=> Acetyl-CoA + 3-Methyl-2-oxobutanoic acid + H2O (R01213, EC 2.3.3.13). Catalysed by 2-isopropylmalate synthase: leuA_1 (XM38_030290), leuA_2 (XM38_033130), cimA (XM38_049640).
Step 2: alpha-Isopropylmalate => (2R,3S)-3-Isopropylmalate. alpha-Isopropylmalate <=> 2-Isopropylmaleate + H2O (R03968, EC 4.2.1.33). Catalysed by 3-isopropylmalate/(R)-2-methylmalate dehydratase large subunit: leuC (XM38_028340); 3-isopropylmalate/(R)-2-methylmalate dehydratase small subunit: leuD (XM38_026390). Then: (2R,3S)-3-Isopropylmalate <=> 2-Isopropylmaleate + H2O (R04001, EC 4.2.1.33). Catalysed by 3-isopropylmalate/(R)-2-methylmalate dehydratase large subunit: leuC; 3-isopropylmalate/(R)-2-methylmalate dehydratase small subunit: leuD.
Step 3: (2R,3S)-3-Isopropylmalate <=> 4-Methyl-2-oxopentanoate. (2R,3S)-3-Isopropylmalate + NAD+ <=> (2S)-2-Isopropyl-3-oxosuccinate + NADH + H+ (R04426, EC 1.1.1.85). Catalysed by 3-isopropylmalate dehydrogenase: icd_1 (XM38_000640). Then: 4-Methyl-2-oxopentanoate + CO2 <=> (2S)-2-Isopropyl-3-oxosuccinate (R01652). Non-enzymatic.

Reaction sequence 22 (genes listed for only part of it)
Step 1: Acetyl-CoA <=> Malonyl-CoA. ATP + Acetyl-CoA + HCO3- <=> ADP + Orthophosphate + Malonyl-CoA (R00742, EC 6.4.1.2). Catalysed by acetyl-CoA carboxylase, biotin carboxylase subunit: accC (XM38_025920); acetyl-CoA carboxylase carboxyl transferase subunit alpha: accA (XM38_050360); acetyl-CoA carboxylase carboxyl transferase subunit beta: accD (XM38_010300); acetyl-CoA carboxylase biotin carboxyl carrier protein: accB (XM38_000720).
Step 2: Malonyl-CoA <=> Malonyl-[acyl-carrier protein]. Malonyl-CoA + Acyl-carrier protein <=> CoA + Malonyl-[acyl-carrier protein] (R01626, EC 2.3.1.39). Catalysed by [acyl-carrier-protein] S-malonyltransferase: fabD (XM38_037630).
Step 3: From the substrate of step 1: Acetyl-CoA <=> Acetyl-[acyl-carrier protein]. Reaction R01624.
Step 4: Acetyl-[acyl-carrier protein] + Malonyl-[acyl-carrier protein] <=> Acetoacetyl-[acp]. Reaction R04355 (fabF_1, fabF_2), as in step 1 of reaction sequence 1.
Alternative to steps 3-4: Acetyl-CoA + Malonyl-[acyl-carrier protein] <=> Acetoacetyl-[acp]. Acetyl-CoA + Malonyl-[acyl-carrier protein] <=> Acetoacetyl-[acp] + CoA + CO2 (R10707, EC 2.3.1.180). Catalysed by 3-oxoacyl-[acyl-carrier-protein] synthase III: fabH (XM38_037620).

Reaction sequence 23
Step 1: Octanoyl-[acp] <=> [Lipoyl-carrier protein E2]-N6-octanoyl-L-lysine. Octanoyl-[acp] + Lipoyl-carrier protein E2 <=> [Lipoyl-carrier protein E2]-N6-octanoyl-L-lysine + Acyl-carrier protein (R12427, EC 2.3.1.181). Catalysed by lipoyl(octanoyl) transferase: lipB (XM38_040810).
Step 2: [Lipoyl-carrier protein E2]-N6-octanoyl-L-lysine <=> Enzyme N6-(dihydrolipoyl)lysine. [Lipoyl-carrier protein E2]-N6-octanoyl-L-lysine + [Fe-S] cluster scaffold protein carrying a [4Fe-4S]2+ cluster + 2 S-Adenosyl-L-methionine + 2 Reduced [2Fe-2S] ferredoxin + 8 H+ <=> Enzyme N6-(dihydrolipoyl)lysine + [Fe-S] cluster scaffold protein + 2 Hydrogen sulfide + 4 Fe2+ + 2 L-Methionine + 2 5'-Deoxyadenosine + 2 Oxidized [2Fe-2S] ferredoxin (R12423, EC 2.8.1.8). Catalysed by lipoyl synthase: lipA_1 (XM38_030860), lipA_2 (XM38_047190).
Step 3: From the substrate of step 1: Octanoyl-[acp] <=> [Glycine cleavage system H]-N6-octanoyl-L-lysine. Octanoyl-[acp] + Glycine cleavage system H <=> [Glycine cleavage system H]-N6-octanoyl-L-lysine + Acyl-carrier protein (R12428, EC 2.3.1.181). Catalysed by lipoyl(octanoyl) transferase: lipB.
Step 4: [Glycine cleavage system H]-N6-octanoyl-L-lysine <=> Dihydrolipoylprotein. [Glycine cleavage system H]-N6-octanoyl-L-lysine + [Fe-S] cluster scaffold protein carrying a [4Fe-4S]2+ cluster + 2 S-Adenosyl-L-methionine + 2 Reduced [2Fe-2S] ferredoxin + 8 H+ <=> Dihydrolipoylprotein + [Fe-S] cluster scaffold protein + 2 Hydrogen sulfide + 4 Fe2+ + 2 L-Methionine + 2 5'-Deoxyadenosine + 2 Oxidized [2Fe-2S] ferredoxin (R12424, EC 2.8.1.8). Catalysed by lipoyl synthase: lipA_1, lipA_2.

Reaction sequence 24
Step 1: Dimethylallyl diphosphate + Isopentenyl diphosphate <=> Geranyl diphosphate. Dimethylallyl diphosphate + Isopentenyl diphosphate <=> Diphosphate + Geranyl diphosphate (R01658, EC 2.5.1.1). Catalysed by geranylgeranyl diphosphate synthase, type II: XM38_002150.
Step 2: Geranyl diphosphate + Isopentenyl diphosphate <=> trans,trans-Farnesyl diphosphate. Geranyl diphosphate + Isopentenyl diphosphate <=> Diphosphate + trans,trans-Farnesyl diphosphate (R02003, EC 2.5.1.10). Catalysed by geranylgeranyl diphosphate synthase, type II: XM38_002150.
Step 3: trans,trans-Farnesyl diphosphate + Isopentenyl diphosphate <=> Geranylgeranyl diphosphate. trans,trans-Farnesyl diphosphate + Isopentenyl diphosphate <=> Diphosphate + Geranylgeranyl diphosphate (R02061, EC 2.5.1.29). Catalysed by geranylgeranyl diphosphate synthase, type II: XM38_002150.

Reaction sequence 25
Step 1: L-Glutamate <=> L-Glutamyl 5-phosphate. ATP + L-Glutamate <=> ADP + L-Glutamyl 5-phosphate (R00239, EC 2.7.2.11). Catalysed by glutamate 5-kinase: proB (XM38_005820).
Step 2: L-Glutamyl 5-phosphate <=> L-Glutamate 5-semialdehyde. L-Glutamate 5-semialdehyde + Orthophosphate + NADP+ <=> L-Glutamyl 5-phosphate + NADPH + H+ (R03313, EC 1.2.1.41). Catalysed by glutamate-5-semialdehyde dehydrogenase: proA (XM38_016790), proA2 (XM38_043110).
Step 3: L-Glutamate 5-semialdehyde <=> (S)-1-Pyrroline-5-carboxylate. L-Glutamate 5-semialdehyde <=> (S)-1-Pyrroline-5-carboxylate + H2O (R03314). Non-enzymatic.
Step 4: (S)-1-Pyrroline-5-carboxylate <=> L-Proline. L-Proline + NADP+ <=> (S)-1-Pyrroline-5-carboxylate + NADPH + H+ (R01251, EC 1.5.1.2). Catalysed by pyrroline-5-carboxylate reductase: proC (XM38_049060).

Reaction sequence 26
Step 1: Triacylglycerol <=> 1,2-Diacyl-sn-glycerol. Triacylglycerol + H2O <=> 1,2-Diacyl-sn-glycerol + Fatty acid (R02250, EC 3.1.1.3). Catalysed by triacylglycerol lipase: estB (XM38_002320), XM38_020330.
Step 2: 1,2-Diacyl-sn-glycerol <=> 1-Acylglycerol. 1,2-Diacyl-sn-glycerol + H2O <=> 1-Acylglycerol + Fatty acid (R02687, EC 3.1.1.3). Catalysed by triacylglycerol lipase: estB, XM38_020330.
Step 3: 1-Acylglycerol <=> Glycerol. 1-Acylglycerol + H2O <=> Glycerol + Fatty acid (R01351, EC 3.1.1.23). Catalysed by acylglycerol lipase: XM38_014260.

Reaction sequence 27 (genes listed for only part of it)
Step 1: Sulfate <=> Adenylyl sulfate. ATP + Sulfate <=> Diphosphate + Adenylyl sulfate (R00529, EC 2.7.7.4). Catalysed by sulfate adenylyltransferase: sat (XM38_034890).
Step 2: Adenylyl sulfate <=> 3'-Phosphoadenylyl sulfate. ATP + Adenylyl sulfate <=> ADP + 3'-Phosphoadenylyl sulfate (R00509, EC 2.7.1.25). Catalysed by adenylylsulfate kinase: cysC (XM38_000820).
Step 3: 3'-Phosphoadenylyl sulfate <=> Sulfite. Thioredoxin + 3'-Phosphoadenylyl sulfate <=> Thioredoxin disulfide + Sulfite + Adenosine 3',5'-bisphosphate (R02021, EC 1.8.4.8). Catalysed by phosphoadenosine phosphosulfate reductase: cysH_1 (XM38_042940), cysH_2 (XM38_045330).
Step 4: Sulfite <=> Hydrogen sulfide. Reaction R00858 or R00859.

Reaction sequence 28 (genes listed for only part of it)
Step 1: D-Glucose 1-phosphate <=> ADP-glucose. ATP + D-Glucose 1-phosphate <=> Diphosphate + ADP-glucose (R00948, EC 2.7.7.27). Catalysed by glucose-1-phosphate adenylyltransferase: XM38_014150, glgC (XM38_031230).
Step 2: ADP-glucose <=> Amylose. Reaction R02421.
Step 3: Amylose <=> Starch (R02110, EC 2.4.1.18). Catalysed by 1,4-alpha-glucan branching enzyme: glgB_1 (XM38_013840), glgB_2 (XM38_016670).
Step 4: Starch <=> Maltodextrin. Reaction R11261.
Step 5: Maltodextrin <=> 1-alpha-D-[(1->4)-alpha-D-Glucosyl](n-1)-alpha-D-glucopyranoside. Reaction R01824.
Step 6: 1-alpha-D-[(1->4)-alpha-D-Glucosyl](n-1)-alpha-D-glucopyranoside <=> alpha,alpha-Trehalose. 1-alpha-D-[(1->4)-alpha-D-Glucosyl](n-1)-alpha-D-glucopyranoside + H2O <=> alpha,alpha-Trehalose + Maltodextrin (R11256, EC 3.2.1.141). Catalysed by maltooligosyltrehalose trehalohydrolase: XM38_049950.

Reaction sequence 29
Step 1: Carbamoyl phosphate + L-Ornithine <=> L-Citrulline. Carbamoyl phosphate + L-Ornithine <=> Orthophosphate + L-Citrulline (R01398, EC 2.1.3.3). Catalysed by ornithine carbamoyltransferase: argF_1 (XM38_010170).
Step 2: L-Citrulline + L-Aspartate <=> N-(L-Arginino)succinate. ATP + L-Citrulline + L-Aspartate <=> AMP + Diphosphate + N-(L-Arginino)succinate (R01954, EC 6.3.4.5). Catalysed by argininosuccinate synthase: argG (XM38_009360).
Step 3: N-(L-Arginino)succinate <=> L-Arginine + Fumarate. N-(L-Arginino)succinate <=> Fumarate + L-Arginine (R01086, EC 4.3.2.1). Catalysed by argininosuccinate lyase: argH (XM38_040900).

Reaction sequence 30
Step 1: L-Serine <=> O-Acetyl-L-serine. L-Serine + Acetyl-CoA <=> O-Acetyl-L-serine + CoA (R00586, EC 2.3.1.30). Catalysed by serine O-acetyltransferase: cysE (XM38_014890), glmU_5 (XM38_044070).
Step 2: O-Acetyl-L-serine + Hydrogen sulfide <=> L-Cysteine. O-Acetyl-L-serine + Hydrogen sulfide <=> L-Cysteine + Acetate (R00897, EC 2.5.1.47). Catalysed by cysteine synthase: XM38_044930, XM38_048970.

Reaction sequence 31
Step 1: Phosphoenolpyruvate + CO2 <=> Oxaloacetate. Orthophosphate + Oxaloacetate <=> H2O + Phosphoenolpyruvate + CO2 (R00345, EC 4.1.1.31). Catalysed by phosphoenolpyruvate carboxylase: ppc (XM38_003520).
Step 2: Oxaloacetate <=> (S)-Malate. (S)-Malate + NAD+ <=> Oxaloacetate + NADH + H+ (R00342, EC 1.1.1.37). Catalysed by malate dehydrogenase: ldh2 (XM38_005140), mdh (XM38_008870).

Reaction sequence 32 (genes listed for only part of it)
Step 1: Lycopene <=> gamma-Carotene (R05341, EC 5.5.1.19). Catalysed by lycopene beta-cyclase: crtL (XM38_024980); lycopene cyclase CruA: XM38_038090; lycopene cyclase CruP: XM38_003580.
Step 2: gamma-Carotene <=> beta-Carotene (R03824, EC 5.5.1.19). Catalysed by lycopene beta-cyclase: crtL; lycopene cyclase CruA: XM38_038090; lycopene cyclase CruP: XM38_003580.
Step 3: beta-Carotene => beta-Cryptoxanthin. Reaction R07558.
Step 4: beta-Cryptoxanthin => Zeaxanthin. Reaction R07559.

Reaction sequence 33 (genes listed for only part of it)
Step 1: D-Fructose 6-phosphate <=> D-Mannose 6-phosphate. D-Mannose 6-phosphate <=> D-Fructose 6-phosphate (R00772, EC 5.3.1.8). Catalysed by mannose-6-phosphate isomerase: xanB (XM38_009110).
Step 2: D-Mannose 6-phosphate <=> D-Mannose 1-phosphate. Reaction R01818.
Step 3: D-Mannose 1-phosphate <=> GDP-mannose. GTP + D-Mannose 1-phosphate <=> Diphosphate + GDP-mannose (R00885, EC 2.7.7.13). Catalysed by mannose-1-phosphate guanylyltransferase: rfbM (XM38_039600).

Reaction sequence 34 (genes listed for only part of it)
Step 1: Palmitoyl-CoA <=> trans-Hexadec-2-enoyl-CoA. Palmitoyl-CoA + FAD <=> trans-Hexadec-2-enoyl-CoA + FADH2 (R01279, EC 1.3.99.-). Catalysed by acyl-CoA dehydrogenase: fadE (XM38_014300).
Step 2: trans-Hexadec-2-enoyl-CoA <=> (S)-3-Hydroxyhexadecanoyl-CoA. Reaction R04738.
Step 3: (S)-3-Hydroxyhexadecanoyl-CoA <=> 3-Oxopalmitoyl-CoA. (S)-3-Hydroxyhexadecanoyl-CoA + NAD+ <=> 3-Oxopalmitoyl-CoA + NADH + H+ (R04737, EC 1.1.1.35). Catalysed by 3-hydroxyacyl-CoA dehydrogenase: fadD_1 (XM38_014280).
Step 4: 3-Oxopalmitoyl-CoA <=> Tetradecanoyl-CoA + Acetyl-CoA. Tetradecanoyl-CoA + Acetyl-CoA <=> CoA + 3-Oxopalmitoyl-CoA (R03991, EC 2.3.1.16). Catalysed by acetyl-CoA acyltransferase: fadA (XM38_014290).
Step 5: Tetradecanoyl-CoA <=> trans-Tetradec-2-enoyl-CoA. Tetradecanoyl-CoA + FAD <=> trans-Tetradec-2-enoyl-CoA + FADH2 (R03990, EC 1.3.99.-). Catalysed by acyl-CoA dehydrogenase: fadE.
Step 6: trans-Tetradec-2-enoyl-CoA <=> (S)-3-Hydroxytetradecanoyl-CoA. Reaction R04740.
Step 7: (S)-3-Hydroxytetradecanoyl-CoA <=> 3-Oxotetradecanoyl-CoA. (S)-3-Hydroxytetradecanoyl-CoA + NAD+ <=> 3-Oxotetradecanoyl-CoA + NADH (R04739, EC 1.1.1.35). Catalysed by 3-hydroxyacyl-CoA dehydrogenase: fadD_1.
Step 8: 3-Oxotetradecanoyl-CoA <=> Lauroyl-CoA + Acetyl-CoA. Lauroyl-CoA + Acetyl-CoA <=> CoA + 3-Oxotetradecanoyl-CoA (R03858, EC 2.3.1.16). Catalysed by acetyl-CoA acyltransferase: fadA.
Step 9: Lauroyl-CoA <=> 2-trans-Dodecenoyl-CoA. Lauroyl-CoA + FAD <=> 2-trans-Dodecenoyl-CoA + FADH2 (R03857, EC 1.3.99.-). Catalysed by acyl-CoA dehydrogenase: fadE.
Step 10: 2-trans-Dodecenoyl-CoA <=> (S)-3-Hydroxydodecanoyl-CoA. Reaction R04170.
Step 11: (S)-3-Hydroxydodecanoyl-CoA <=> 3-Oxododecanoyl-CoA. (S)-3-Hydroxydodecanoyl-CoA + NAD+ <=> 3-Oxododecanoyl-CoA + NADH + H+ (R04741, EC 1.1.1.35). Catalysed by 3-hydroxyacyl-CoA dehydrogenase: fadD_1.
Step 12: 3-Oxododecanoyl-CoA <=> Decanoyl-CoA + Acetyl-CoA. Decanoyl-CoA + Acetyl-CoA <=> CoA + 3-Oxododecanoyl-CoA (R04742, EC 2.3.1.16). Catalysed by acetyl-CoA acyltransferase: fadA.
Step 13: Decanoyl-CoA <=> trans-Dec-2-enoyl-CoA. Decanoyl-CoA + FAD <=> trans-Dec-2-enoyl-CoA + FADH2 (R04754, EC 1.3.99.-). Catalysed by acyl-CoA dehydrogenase: fadE.
Step 14: trans-Dec-2-enoyl-CoA <=> (S)-Hydroxydecanoyl-CoA. Reaction R04744.
Step 15: (S)-Hydroxydecanoyl-CoA <=> 3-Oxodecanoyl-CoA. (S)-Hydroxydecanoyl-CoA + NAD+ <=> 3-Oxodecanoyl-CoA + NADH + H+ (R04743, EC 1.1.1.35). Catalysed by 3-hydroxyacyl-CoA dehydrogenase: fadD_1.
Step 16: 3-Oxodecanoyl-CoA <=> Octanoyl-CoA + Acetyl-CoA. Octanoyl-CoA + Acetyl-CoA <=> CoA + 3-Oxodecanoyl-CoA (R03778, EC 2.3.1.16). Catalysed by acetyl-CoA acyltransferase: fadA.
Step 17: Octanoyl-CoA <=> trans-Oct-2-enoyl-CoA. Octanoyl-CoA + FAD <=> trans-Oct-2-enoyl-CoA + FADH2 (R03777, EC 1.3.99.-). Catalysed by acyl-CoA dehydrogenase: fadE.
Step 18: trans-Oct-2-enoyl-CoA <=> (S)-3-Hydroxyoctanoyl-CoA. Reaction R04746.
Step 19: (S)-3-Hydroxyoctanoyl-CoA <=> 3-Oxooctanoyl-CoA. (S)-3-Hydroxyoctanoyl-CoA + NAD+ <=> 3-Oxooctanoyl-CoA + NADH + H+ (R04745, EC 1.1.1.35). Catalysed by 3-hydroxyacyl-CoA dehydrogenase: fadD_1.
Step 20: 3-Oxooctanoyl-CoA <=> Hexanoyl-CoA + Acetyl-CoA. Hexanoyl-CoA + Acetyl-CoA <=> CoA + 3-Oxooctanoyl-CoA (R04747, EC 2.3.1.16). Catalysed by acetyl-CoA acyltransferase: fadA.
Step 21: Hexanoyl-CoA <=> trans-Hex-2-enoyl-CoA. Hexanoyl-CoA + FAD <=> trans-Hex-2-enoyl-CoA + FADH2 (R04751, EC 1.3.99.-). Catalysed by acyl-CoA dehydrogenase: fadE.
Step 22: trans-Hex-2-enoyl-CoA <=> (S)-Hydroxyhexanoyl-CoA. Reaction R04749.
Step 23: (S)-Hydroxyhexanoyl-CoA <=> 3-Oxohexanoyl-CoA. (S)-Hydroxyhexanoyl-CoA + NAD+ <=> 3-Oxohexanoyl-CoA + NADH + H+ (R04748, EC 1.1.1.35). Catalysed by 3-hydroxyacyl-CoA dehydrogenase: fadD_1.
Step 24: 3-Oxohexanoyl-CoA <=> Butanoyl-CoA + Acetyl-CoA. Acetyl-CoA + Butanoyl-CoA <=> CoA + 3-Oxohexanoyl-CoA (R01177, EC 2.3.1.16). Catalysed by acetyl-CoA acyltransferase: fadA.
Step 25: Butanoyl-CoA <=> Crotonoyl-CoA. Butanoyl-CoA + FAD <=> FADH2 + Crotonoyl-CoA (R01175, EC 1.3.99.-). Catalysed by acyl-CoA dehydrogenase: fadE.
Step 26: Crotonoyl-CoA <=> (S)-3-Hydroxybutanoyl-CoA. Reaction R03026.
Step 27: (S)-3-Hydroxybutanoyl-CoA <=> Acetoacetyl-CoA. (S)-3-Hydroxybutanoyl-CoA + NAD+ <=> Acetoacetyl-CoA + NADH + H+ (R01975, EC 1.1.1.35). Catalysed by 3-hydroxyacyl-CoA dehydrogenase: fadD_1.
Step 28: Acetoacetyl-CoA <=> Acetyl-CoA. 2 Acetyl-CoA <=> CoA + Acetoacetyl-CoA (R00238, EC 2.3.1.16). Catalysed by acetyl-CoA acyltransferase: fadA.

Reaction sequence 35 (genes listed for only part of it)
Step 1: Uroporphyrinogen III <=> Precorrin 2. 2 S-Adenosyl-L-methionine + Uroporphyrinogen III <=> 2 S-Adenosyl-L-homocysteine + Precorrin 2 (R03194, EC 2.1.1.107). Catalysed by uroporphyrin-III C-methyltransferase: XM38_037960; uroporphyrinogen III methyltransferase / synthase: XM38_036270.
Step 2: Precorrin 2 <=> Sirohydrochlorin. Reaction R03947.
Step 3: Sirohydrochlorin <=> Cobalt-sirohydrochlorin. Sirohydrochlorin + Cobalt ion <=> Cobalt-sirohydrochlorin + 2 H+ (R05807, EC 4.99.1.3). Catalysed by sirohydrochlorin cobaltochelatase: cbiX_1 (XM38_006540), cbiX_2 (XM38_037950).
Step 4: Cobalt-sirohydrochlorin <=> Cobalt-factor III. Cobalt-sirohydrochlorin + S-Adenosyl-L-methionine <=> Cobalt-factor III + S-Adenosyl-L-homocysteine (R05808, EC 2.1.1.151). Catalysed by precorrin-2/cobalt-factor-2 C20-methyltransferase: cobI (XM38_023120).
Step 5: Cobalt-factor III <=> Cobalt-precorrin 4. S-Adenosyl-L-methionine + Cobalt-factor III + Reduced acceptor <=> S-Adenosyl-L-homocysteine + Cobalt-precorrin 4 + Acceptor (R11580, EC 2.1.1.272). Catalysed by cobalt-precorrin 5A hydrolase / cobalt-factor III methyltransferase / precorrin-3B C17-methyltransferase: XM38_029830.
Step 6: Cobalt-precorrin 4 <=> Cobalt-precorrin 5A. Reaction R05810.
Step 7: Cobalt-precorrin 5A <=> Cobalt-precorrin 5B. Cobalt-precorrin 5A + H2O <=> Cobalt-precorrin 5B + Acetaldehyde (R07772, EC 3.7.1.12). Catalysed by cobalt-precorrin 5A hydrolase / cobalt-factor III methyltransferase / precorrin-3B C17-methyltransferase: XM38_029830.
Step 8: Cobalt-precorrin 5B <=> Cobalt-precorrin 6. Cobalt-precorrin 5B + S-Adenosyl-L-methionine <=> Cobalt-precorrin 6 + S-Adenosyl-L-homocysteine (R07773, EC 2.1.1.195). Catalysed by cobalt-precorrin-5B (C1)-methyltransferase: cbiD (XM38_025430).
Step 9: Cobalt-precorrin 6 <=> Cobalt-dihydro-precorrin 6. Cobalt-precorrin 6 + NADH + H+ <=> Cobalt-dihydro-precorrin 6 + NAD+ (R05812, EC 1.3.1.106). Catalysed by precorrin-6A/cobalt-precorrin-6A reductase: cbiJ (XM38_040870).
Step 10: Cobalt-dihydro-precorrin 6 <=> Cobalt-precorrin 7. Cobalt-dihydro-precorrin 6 + S-Adenosyl-L-methionine <=> Cobalt-precorrin 7 + S-Adenosyl-L-homocysteine + CO2 (R07774, EC 2.1.1.196). Catalysed by precorrin-6B C5,15-methyltransferase / cobalt-precorrin-6B C5,C15-methyltransferase: cbiET (XM38_025040); cobalt-precorrin-6B (C15)-methyltransferase: cbiT (XM38_018320).
Step 11: Cobalt-precorrin 7 <=> Cobalt-precorrin 8. Cobalt-precorrin 7 + S-Adenosyl-L-methionine <=> Cobalt-precorrin 8 + S-Adenosyl-L-homocysteine (R07775, EC 2.1.1.289). Catalysed by precorrin-6B C5,15-methyltransferase / cobalt-precorrin-6B C5,C15-methyltransferase: cbiET.
Step 12: Cobalt-precorrin 8 <=> Cobyrinate (R05814, EC 5.4.99.60). Catalysed by precorrin-8X/cobalt-precorrin-8 methylmutase: cbiC_1 (XM38_025030), cbiC_2 (XM38_026830).
Step 13: Cobyrinate <=> Cob(II)yrinate a,c diamide. Cobyrinate + 2 L-Glutamine + 2 ATP + 2 H2O <=> Cob(II)yrinate a,c diamide + 2 L-Glutamate + 2 ADP + 2 Orthophosphate (R05815, EC 6.3.5.11). Catalysed by cobyrinic acid a,c-diamide synthase: cbiA (XM38_008630).

Reaction sequence 36 (genes listed for only part of it)
Step 1: Acetyl-CoA + Oxaloacetate <=> Citrate. Reaction R00351 (gltA), as in step 1 of reaction sequence 9.
Step 2: Citrate <=> Isocitrate. Reaction R01325 (acnA), as in step 2 of reaction sequence 9. Then: Reaction R01900 (acnA), as in step 2 of reaction sequence 9. Alternatively: Reaction R01324 (acnA), as in step 2 of reaction sequence 9.
Step 3: Isocitrate <=> 2-Oxoglutarate. Reaction R01899 (icd_2), as in step 3 of reaction sequence 9. Then: Reaction R00268 (icd_2), as in step 3 of reaction sequence 9. Alternatively: Reaction R00267 (icd_2), as in step 3 of reaction sequence 9.
Step 4: 2-Oxoglutarate + Enzyme N6-(lipoyl)lysine => [Dihydrolipoyllysine-residue succinyltransferase] S-succinyldihydrolipoyllysine. Reaction R00621 then R03316 or R01700.
Step 5: [Dihydrolipoyllysine-residue succinyltransferase] S-succinyldihydrolipoyllysine => Succinyl-CoA + Enzyme N6-(dihydrolipoyl)lysine. Reaction R02570.

Name of this pathway: Metabolic pathways - Halomicronema hongdechloris
KEGG pathway hhg01100
